GCF_016458805.1 (allons42/eBiota): ATP-driven transport
Organism: an organism or community that the file does not name
4 reactions and 14 genes.
The model file names no subsystems; reactions are grouped by the subsystem or pathway that their identifiers have in BiGG, VMH, KEGG or MetaCyc, so a group may be only a fragment of its pathway.

reaction | equation | compartment | EC | gene rule | PMID
ARGabc: L-arginine transport via ABC system | ATP [cytosol] + H2O [cytosol] + L-Arginine [extracellular space] => ADP [cytosol] + L-Arginine [cytosol] + H+ [cytosol] + Phosphate [cytosol] | several | 3.6.3.21 | WP_124829798.1 or (WP_096502157.1 and WP_124827249.1 and WP_124829111.1 and WP_148094085.1) | -
LYSabc: L-lysine transport via ABC system | ATP [cytosol] + H2O [cytosol] + L-Lysine [extracellular space] => ADP [cytosol] + H+ [cytosol] + L-Lysine [cytosol] + Phosphate [cytosol] | several | 3.6.3.21 | WP_096502157.1 and WP_124827249.1 and WP_124829111.1 and WP_148094085.1 | -
RAFFabc: Raffinose transport via ABC system (import) | ATP [cytosol] + H2O [cytosol] + Raffinose [extracellular space] => ADP [cytosol] + H+ [cytosol] + Phosphate [cytosol] + Raffinose [cytosol] | several | - | WP_124827475.1 | -
THRabc: L-threonine transport via ABC system | ATP [cytosol] + H2O [cytosol] + L-Threonine [extracellular space] => ADP [cytosol] + H+ [cytosol] + Phosphate [cytosol] + L-Threonine [cytosol] | several | - | (WP_096501694.1 and WP_124826985.1 and WP_124826987.1 and WP_124829698.1) or (WP_124827341.1 and WP_124827344.1 and WP_175752063.1 and WP_175752067.1) | -

Genes: WP_124829798.1, WP_096502157.1, WP_124827249.1, WP_124829111.1, WP_148094085.1, WP_124827475.1, WP_096501694.1, WP_124826985.1, WP_124826987.1, WP_124829698.1, WP_124827341.1, WP_124827344.1, WP_175752063.1, WP_175752067.1